A KEGG organism pathway
Organism: Chlamydia muridarum Nigg3 clone G0.1.1 (Prokaryotes > Bacteria > Chlamydiota > Chlamydia)
Genes are placed on KEGG's reference pathway by orthology. The organism may not use every step.
Only part of this genome's gene assignments is listed here.

Genes:
- NC80_04555: diacylglycerol kinase [K00287; EC 1.5.1.3]
- NC80_03595: serine hydroxymethyltransferase [K00600; EC 2.1.2.1]
- NC80_00090: 5-formyltetrahydrofolate cyclo-ligase [K01934; EC 6.3.3.2]

The pathway described above: Folate transport and metabolism - Chlamydia muridarum Nigg3 clone G0.1.1
KEGG pathway cmm04981
Class: Organismal Systems > Digestive system
